One subsystem of EcuniculiEC2 (maureencarey/paradigm), a genome-scale metabolic model of an organism or community that the file does not name: 4 reactions and 4 genes.
The model file names no subsystems; reactions are grouped by the subsystem or pathway that their identifiers have in BiGG, VMH, KEGG or MetaCyc, so a group may be only a fragment of its pathway.

1. Sulfate adenylyltransferase, EC 2.7.7.4
   ATP + H+ + Sulfate => Adenosine 5'-phosphosulfate + Diphosphate  (cytosol)
   Genes: AEWQ_041050-t26_1-p1 or AEWQ_090080-t26_1-p1
   Rhea 18136, 18133; KEGG R00529; MetaNetX MNXR104240

2. Nucleoside-diphosphate kinase (ATP dIDP), EC 2.7.4.6
   ATP + DIDP; 2'-deoxyinosine-5'-diphosphate(3-) => ADP + DITP(4-)  (cytosol)
   Genes: AEWQ_061510-t26_1-p1
   Rhea 30941, 30940; KEGG R03530; MetaNetX MNXR101934

3. Adenylate kinase (d form)
   DAMP + DATP => 2 DADP  (cytosol)
   Genes: AEWQ_060590-t26_1-p1
   MetaNetX MNXR95454

4. Dinucleosidetriphosphatase, EC 3.6.1.29
   P1,P3-Bis(5'-adenosyl) triphosphate + H2O => ADP + AMP + 2 H+  (cytosol)
   Rhea 13895, 13893; KEGG R00187; MetaNetX MNXR96340

Subsystem: Nucleotides